Glutathione metabolism in Lacticaseibacillus rhamnosus
Subsystem of Lactobacillus rhamnosus strain Lr073 (Tjmoutinho/Lactobacillus), a genome-scale metabolic model of Lacticaseibacillus rhamnosus. It holds 5 reactions and 8 genes.
The model file names no subsystems; reactions are grouped by the subsystem or pathway that their identifiers have in BiGG, VMH, KEGG or MetaCyc, so a group may be only a fragment of its pathway.

reaction | equation | compartment | EC | gene rule | PMID
rxn00650_c: L-cysteinylglycine dipeptidase | H2O + Cys-Gly <-> Glycine + L-Cysteine | cytosol | 3.4.11.1, 3.4.11.2, 3.4.11.23 | 47715__SBML_DOT[SBML_DOT__peg_._3101 or (47715__SBML_DOT[SBML_DOT__peg_._1908 or 47715__SBML_DOT[SBML_DOT__peg_._420) | -
rxn00646_c: L-Glutamate:L-cysteine gamma-ligase (ADP-forming) | ATP + L-Glutamate + L-Cysteine -> ADP + Phosphate + H+ + gamma-Glutamylcysteine | cytosol | 6.3.2.2 | 47715__SBML_DOT[SBML_DOT__peg_._131 or 47715__SBML_DOT[SBML_DOT__peg_._1942 | -
rxn00350_c: glutathione gamma-glutamylaminopeptidase | L-Glutamate + Cys-Gly -> H2O + GSH | cytosol | 2.3.2.2, 3.4.19.13 | - | -
rxn00205_c: Glutathione:hydrogen-peroxide oxidoreductase | H2O2 + 2 GSH -> 2 H2O + Oxidized glutathione | cytosol | 1.11.1.9 | 47715__SBML_DOT[SBML_DOT__peg_._1384 or 47715__SBML_DOT[SBML_DOT__peg_._1384 | -
rxn06060_c: Thiosulfate:thiol sulfurtransferase | 2 GSH + H2S2O3 <-> H+ + Sulfite + Oxidized glutathione + H2S | cytosol | 2.8.1.3 | 47715__SBML_DOT[SBML_DOT__peg_._311 or 47715__SBML_DOT[SBML_DOT__peg_._3349 | -